CoA synthesis in Streptococcus pneumoniae NP112
Subsystem of AGORA2 Streptococcus pneumoniae NP112, a genome-scale metabolic model of Streptococcus pneumoniae NP112, version 2.01. It holds 9 reactions and 8 genes.

reaction | equation | compartment | EC | gene rule | PMID
ACPS1: acyl-carrier protein synthase | apoprotein + CoA => acyl carrier protein + H+ + adenosine 3,5-bismonophosphate(4-) | cytosol | 2.7.8.7 | SPAR141_RS10760 | -
DPRr: 2 dehydropantoate 2 reductase | 2-Dehydropantoate + H+ + NADPH <=> NADP+ + (R)-Pantoate | cytosol | 1.1.1.169 | SPAR141_RS05060 | -
PNTK: Pantothenate Kinase | ATP + (R)-Pantothenate => D-4-Phosphopantothenate + ADP + H+ | cytosol | 2.7.1.33 | 760882.3.782_7.peg | -
PPNCL3: Phosphopantothenate-Cysteine Ligase | D-4-Phosphopantothenate + ATP + L-cysteine => N-((R)-4-Phosphopantothenoyl)-L-cysteine + AMP + H+ + Diphosphate | cytosol | 6.3.2.-, 6.3.2.5 | SPAR141_RS08500 | -
PPCDC: Phosphopantothenoylcysteine Decarboxylase | N-((R)-4-Phosphopantothenoyl)-L-cysteine + H+ => CO2 + Pantetheine 4-phosphate | cytosol | 4.1.1.36 | 760882.3.1137.peg | -
PTPAT: Phosphopantetheine Adenylyltransferase (Ec 2.7.7.3) | ATP + H+ + Pantetheine 4-phosphate => Dephospho-CoA + Diphosphate | cytosol | - | 760882.3.1842_15.peg | -
DPCOAK: Dephospho Coenzyme A Kinase | ATP + Dephospho-CoA => ADP + CoA + H+ | cytosol | 2.7.1.24 | 760882.3.916_12.peg | -
r0578: ATP:Pantothenate 4-Phosphotransferase | ATP + pantetheine <=> ADP + H+ + Pantetheine 4-phosphate | cytosol | 2.7.1.33 | 760882.3.782_7.peg | -
r0671: (R)-4-Phosphopantothenate:L-Cysteine Ligase Ec:6.3.2.5 | D-4-Phosphopantothenate + CTP + L-cysteine => N-((R)-4-Phosphopantothenoyl)-L-cysteine + CMP + H+ + Diphosphate | cytosol | 6.3.2.5 | 760882.3.1136.peg | -

Genes: SPAR141_RS10760, 760882.3.916_12.peg, SPAR141_RS05060, 760882.3.782_7.peg, 760882.3.1137.peg, SPAR141_RS08500, 760882.3.1842_15.peg, 760882.3.1136.peg